(-)-dehydrodiconiferyl alcohol degradation in an organism or community that the file does not name
Subsystem of SGB_021 (petemeng/metagenomics-best-practices), a genome-scale metabolic model of an organism or community that the file does not name. It holds 5 reactions and 3 genes.

reaction | equation | compartment | EC | gene rule | PMID
Benzaldehyde:NAD+ oxidoreductase | H2O + NAD + Benzaldehyde <=> 2 H+ + NADH + Benzoate | cytosol | 1.2.1.29 | SGB_021__k141_1197_15 or SGB_021__k141_40548_2 or SGB_021__k141_45155_50 | -
Gentisate aldehyde:NAD+ oxidoreductase | H2O + NAD + Gentisate aldehyde <=> 2 H+ + NADH + Gentisate | cytosol | 1.2.1.29 | SGB_021__k141_1197_15 or SGB_021__k141_40548_2 or SGB_021__k141_45155_50 | -
4-Hydroxyphenylacetaldehyde:NAD+ oxidoreductase | H2O + NAD + 4-Hydroxyphenylacetaldehyde <=> 2 H+ + NADH + 4-Hydroxyphenylacetate | cytosol | 1.2.1.29 | SGB_021__k141_1197_15 or SGB_021__k141_40548_2 or SGB_021__k141_45155_50 | -
3,4-Dihydroxyphenylacetaldehyde:NAD+ oxidoreductase | H2O + NAD + Protocatechuatealdehyde <=> 2 H+ + NADH + Homoprotocatechuate | cytosol | 1.2.1.3 | SGB_021__k141_1197_15 or SGB_021__k141_40548_2 or SGB_021__k141_45155_50 | -
p-cumic aldehyde:NAD+ oxidoreductase | H2O + NAD + Cuminaldehyde <=> 2 H+ + NADH + p-Cumate | cytosol | 1.2.1.29 | SGB_021__k141_1197_15 or SGB_021__k141_40548_2 or SGB_021__k141_45155_50 | -